One subsystem of KBase model GCF_002073715.2, a genome-scale metabolic model of Neisseria mucosa: 9 reactions and 12 genes.
The model file names no subsystems; reactions are grouped by the subsystem or pathway that their identifiers have in BiGG, VMH, KEGG or MetaCyc, so a group may be only a fragment of its pathway.

- H2O + Nicotinamide → NH3 + Niacin in the cytosol. Nicotinamide amidohydrolase (EC 3.5.1.19, 3.5.1.4), encoded by A6J88_RS27460 and A6J88_RS17170.
- PPi + Nicotinate ribonucleotide ⇌ PRPP + Niacin in the cytosol. Nicotinate D-ribonucleotide:diphosphate phosphoribosyltransferase (EC 2.4.2.11), encoded by A6J88_RS27340.
- H+ + PRPP + Quinolinate → CO2 + PPi + Nicotinate ribonucleotide in the cytosol. Nicotinate-nucleotide:pyrophosphate phosphoribosyltransferase (carboxylating) (EC 2.4.2.19), encoded by A6J88_RS28030.
- ATP + Nicotinate ribonucleotide ⇌ PPi + Deamido-NAD in the cytosol. ATP:nicotinamide-nucleotide adenylyltransferase (EC 2.7.7.1, 2.7.7.18), encoded by A6J88_RS17315.
- ATP + NH3 + Deamido-NAD → NAD + PPi + AMP + 2 H+ in the cytosol. deamido-NAD+:ammonia ligase (AMP-forming) (EC 6.3.1.5, 6.3.5.1), encoded by A6J88_RS24600.
- NAD + NADPH ⇌ NADH + NADP in the cytosol. NADPH:NAD+ oxidoreductase (B-specific) (EC 1.6.1.1, 1.6.1.2, 1.6.1.3), encoded by A6J88_RS21730 or A6J88_RS21715.
- ATP + NAD ⇌ NADP + ADP + H+ in the cytosol. ATP:NAD+ 2'-phosphotransferase (EC 2.7.1.23), encoded by A6J88_RS21535.
- O2 + L-Aspartate → H2O2 + H+ + Iminoaspartate in the cytosol. L-aspartate:oxygen oxidoreductase (EC 1.4.3.16), encoded by A6J88_RS28010 and A6J88_RS27970.
- Glycerone-phosphate + Iminoaspartate → 2 H2O + Phosphate + Quinolinate in the cytosol. glycerone phosphate:iminosuccinate alkyltransferase (cyclizing) (EC 2.5.1.72), encoded by A6J88_RS28015.

Subsystem: Nicotinate and nicotinamide metabolism